Path2Models BMID000000142450: Lipoic acid metabolism
Organism: Lactococcus garvieae (strain Lg2)
2 reactions and 1 gene.
The model assigns no subsystems; reactions are grouped by the KEGG pathway of their KEGG reaction, so a group may be only a fragment of its pathway. Arrows are two-way because the pipeline did not curate directions.

1. R07771 (MNXR60509_i), EC 2.7.7.63
   AMP + a [lipoyl-carrier protein] N6-lipoyl-L-lysine ⇌ lipoyl-AMP(1-) + apoprotein  (intracellular)
   Genes: LCGL_0033

2. ATP:lipoate adenylyltransferase (MNXR8719_i), EC 2.7.7.63
   H(+) + lipoate + ATP ⇌ diphosphate(3-) + lipoyl-AMP(1-)  (intracellular)
   Genes: LCGL_0033